One subsystem of L_rhamnosus_GG (RLChang-Lab/iGR413-LGG), a genome-scale metabolic model of an organism or community that the file does not name: 7 reactions and 9 genes.

reaction | equation | compartment | EC | gene rule | PMID
1D-myo-Inositol 3-phosphate phosphohydrolase | H2O + 1D-myo-Inositol 3-phosphate -> Myo-Inositol + Phosphate | cytoplasm | 3.1.3.25 | LGG_01326 | -
Inositol 2-dehydrogenase | NAD+ + Myo-Inositol <-> NADH + 2-Inosose + H+ | cytoplasm | 1.1.1.18 | LGG_00266 | -
D-Glucose 1-phosphate <=> D-Glucose 6-phosphate | D-Glucose 1-phosphate <-> D-Glucose 6-phosphate | cytoplasm | 5.4.2.2, 5.4.2.5 | LGG_00921 | -
Glucose-1-phosphate thymidylyltransferase | DTTP + D-Glucose 1-phosphate + H+ -> DTDPglucose + Diphosphate | cytoplasm | 2.7.7.24 | - | -
DTDPglucose 4,6-dehydratase | DTDPglucose -> dTDP-4-oxo-6-deoxy-D-glucose + H2O | cytoplasm | 4.2.1.46 | LGG_02038 or LGG_01997 | -
DTDP-4-dehydrorhamnose 3,5-epimerase | dTDP-4-oxo-6-deoxy-D-glucose -> DTDP-4-dehydro-6-deoxy-L-mannose | cytoplasm | 5.1.3.13 | LGG_00107 or LGG_02039 or LGG_01998 | -
DTDP-4-dehydrorhamnose reductase | DTDP-4-dehydro-6-deoxy-L-mannose + NADPH + H+ -> dTDP-L-rhamnose + NADP+ | cytoplasm | 1.1.1.133 | LGG_01996 | -

Subsystem: Streptomycin biosynthesis